One subsystem of acAcidi (celawson87/reverseEcology), a genome-scale metabolic model of an organism or community that the file does not name: 4 reactions and 6 genes.
The model file names no subsystems; reactions are grouped by the subsystem or pathway that their identifiers have in BiGG, VMH, KEGG or MetaCyc, so a group may be only a fragment of its pathway.

1. 5,10-Methylenetetrahydromethanopterin:coenzyme-F420 oxidoreductase, EC 1.5.98.2, 1.5.99.11
   Reduced coenzyme F420 + 5,10-Methylenetetrahydromethanopterin <-> Coenzyme F420 + 5-Methyl-H4MPT  (cytosol)
   Genes: acAcidi_CDS_2992

2. D-Fructose-1,6-bisphosphate D-glyceraldehyde-3-phosphate-lyase, EC 4.1.2.13
   D-fructose-1,6-bisphosphate <-> Glycerone-phosphate + Glyceraldehyde3-phosphate  (cytosol)
   Genes: acAcidi_CDS_4050

3. ATP:D-fructose-6-phosphate 1-phosphotransferase, EC 2.7.1.11
   ATP + D-fructose-6-phosphate <-> ADP + D-fructose-1,6-bisphosphate  (cytosol)
   Genes: acAcidi_CDS_4503 or acAcidi_CDS_4784 or acAcidi_CDS_5610

4. D-Fructose-1,6-bisphosphate 1-phosphohydrolase, EC 3.1.3.11
   H2O + D-fructose-1,6-bisphosphate -> Phosphate + H+ + D-fructose-6-phosphate  (cytosol)
   Genes: acAcidi_CDS_5370

Subsystem: Methane metabolism